Glyoxylate and dicarboxylate metabolism - Methanococcus maripaludis KA1
KEGG pathway mmak00630
Organism: Methanococcus maripaludis KA1 (Prokaryotes > Archaea > Methanobacteriota > Methanococcus)
Derived from the reference map by orthology, which does not show that the pathway is active here.
Class: Metabolism > Carbohydrate metabolism

## Reactions
- Acetyl-CoA => Acetoacetyl-CoA. 2 Acetyl-CoA <=> CoA + Acetoacetyl-CoA (R00238, EC 2.3.1.9). Catalysed by acetyl-CoA C-acetyltransferase: MMKA1_13870.
- Glyoxylate + L-Glutamate => 2-Oxoglutarate + Glycine. Glycine + 2-Oxoglutarate <=> Glyoxylate + L-Glutamate (R00372, EC 2.6.1.-). Catalysed by 2-aminoadipate transaminase: MMKA1_01010.
- Glyoxylate => Glycine. L-Alanine + Glyoxylate <=> Pyruvate + Glycine (R00369, EC 2.6.1.-). Catalysed by 2-aminoadipate transaminase: MMKA1_01010.
- Hydroxypyruvate => D-Glycerate. D-Glycerate + NAD+ <=> Hydroxypyruvate + NADH + H+ (R01388, EC 1.1.1.29). Catalysed by glycerate dehydrogenase: MMKA1_09650.
- Glycine => Ammonia. Glycine + Tetrahydrofolate + NAD+ <=> 5,10-Methylenetetrahydrofolate + Ammonia + CO2 + NADH + H+ (R01221, EC 1.4.1.27). Catalysed by dihydrolipoyl dehydrogenase: MMKA1_15550.
- (S)-Malate <=> Oxaloacetate. (S)-Malate + NAD+ <=> Oxaloacetate + NADH + H+ (R00342, EC 1.1.1.37). Catalysed by malate dehydrogenase: mdh (MMKA1_06960).
- Glycolate <=> Glyoxylate. Glycolate + NAD+ <=> Glyoxylate + NADH + H+ (R00717, EC 1.1.1.29). Catalysed by glycerate dehydrogenase: MMKA1_09650.
- L-Glutamate => L-Glutamine. ATP + L-Glutamate + Ammonia <=> ADP + Orthophosphate + L-Glutamine (R00253, EC 6.3.1.2). Catalysed by glutamine synthetase: glnA (MMKA1_13810).
- Acetate => Acetyl-CoA. ATP + Acetate + CoA <=> AMP + Diphosphate + Acetyl-CoA (R00235, EC 6.2.1.1). Catalysed by acetyl-CoA synthetase: acsA (MMKA1_01530), MMKA1_14990.
